Reactions with no subsystem in an organism or community that the file does not name (part 1 of 3)
Subsystem of Aliivibrio_sp_A17_bc61_testmultiplegenomes (TheMEMOLab/SalmonMicrobialGenomeAtlas_SMGA), a genome-scale metabolic model of an organism or community that the file does not name. It holds 318 reactions and 241 genes.

- 2 H2O + 2 Ferricytochrome c-553 → 2 H+ + Hydrogen peroxide + 2 Ferrocytochrome c-553 in the cytosol. ferrocytochrome c hydrogen peroxide oxidoreductase (EC 1.11.1.5), encoded by Aliivibrio_sp._A17_bc61__testmultiplegenomes.RAST.CDS.1802.
- D-Mannose 6-phosphate ⇌ D-Fructose 6-phosphate in the cytosol. D mannose 6 phosphate aldose ketose isomerase (EC 5.3.1.8), encoded by Aliivibrio_sp._A17_bc61__testmultiplegenomes.RAST.CDS.3296.
- D-Glucose 6-phosphate ⇌ D-Fructose 6-phosphate in the cytosol. D glucose 6 phosphate aldose ketose isomerase (EC 5.3.1.9), encoded by Aliivibrio_sp._A17_bc61__testmultiplegenomes.RAST.CDS.2627.
- H2O + 6-Phospho-beta-D-glucosyl-(1,4)-D-glucose → D-Glucose 6-phosphate + D-Glucose in the cytosol. 6 phospho beta D glucosyl 1 4 D glucose 6 phosphoglucohydrolase (EC 3.2.1.86), encoded by Aliivibrio_sp._A17_bc61__testmultiplegenomes.RAST.CDS.2347.
- H2O + Arbutin 6-phosphate ⇌ D-Glucose 6-phosphate + Hydroquinone in the cytosol. Arbutin 6 phosphate glucohydrolase (EC 3.2.1.86), encoded by Aliivibrio_sp._A17_bc61__testmultiplegenomes.RAST.CDS.2347.
- Maltose + Maltohexaose ⇌ D-Glucose + Maltoheptaose in the cytosol. Amylomaltase maltohexaose (EC 2.4.1.25), encoded by Aliivibrio_sp._A17_bc61__testmultiplegenomes.RAST.CDS.3840.
- H2O + L-Cystathionine → Pyruvate + Ammonium + L-Homocysteine in the cytosol. Cystathionine L homocysteine lyase deaminating (EC 4.4.1.8), encoded by Aliivibrio_sp._A17_bc61__testmultiplegenomes.RAST.CDS.875.
- Pyruvate + CTP → H+ + Phosphoenolpyruvate + CDP in the cytosol. CTP pyruvate 2 O phosphotransferase (EC 2.7.1.40), encoded by Aliivibrio_sp._A17_bc61__testmultiplegenomes.RAST.CDS.3607 or Aliivibrio_sp._A17_bc61__testmultiplegenomes.RAST.CDS.2011.
- CDP + grxr ⇌ H2O + DCDP + grxo in the cytosol. ribonucleoside diphosphate reductase CDP glutaredoxin, encoded by Aliivibrio_sp._A17_bc61__testmultiplegenomes.RAST.CDS.561 or Aliivibrio_sp._A17_bc61__testmultiplegenomes.RAST.CDS.1330.
- 3'-Phosphoadenylyl sulfate + grxr ⇌ H+ + Adenosine 3',5'-bisphosphate + Sulfite + grxo in the cytosol. phosphoadenylyl sulfate reductase glutaredoxin (EC 1.8.4.8), encoded by Aliivibrio_sp._A17_bc61__testmultiplegenomes.RAST.CDS.1330 or Aliivibrio_sp._A17_bc61__testmultiplegenomes.RAST.CDS.561.
- ADP + grxr ⇌ H2O + DADP + grxo in the cytosol. ribonucleoside diphosphate reductase ADP glutaredoxin, encoded by Aliivibrio_sp._A17_bc61__testmultiplegenomes.RAST.CDS.1330 or Aliivibrio_sp._A17_bc61__testmultiplegenomes.RAST.CDS.561.
- H+ + GMP + DATP ⇌ GDP + DADP in the cytosol. Guanylate kinase, encoded by Aliivibrio_sp._A17_bc61__testmultiplegenomes.RAST.CDS.2429.
- UDP + grxr ⇌ H2O + DUDP + grxo in the cytosol. ribonucleoside diphosphate reductase UDP glutaredoxin, encoded by Aliivibrio_sp._A17_bc61__testmultiplegenomes.RAST.CDS.1330 or Aliivibrio_sp._A17_bc61__testmultiplegenomes.RAST.CDS.561.
- H2O + Adenosine 3',5'-bisphosphate → Phosphate + AMP in the cytosol. Adenosine 3 5 bisphosphate 3 phosphohydrolase (EC 3.1.3.7), encoded by Aliivibrio_sp._A17_bc61__testmultiplegenomes.RAST.CDS.2213.
- Pyruvate + UTP → H+ + UDP + Phosphoenolpyruvate in the cytosol. UTP pyruvate 2 O phosphotransferase (EC 2.7.1.40), encoded by Aliivibrio_sp._A17_bc61__testmultiplegenomes.RAST.CDS.2011 or Aliivibrio_sp._A17_bc61__testmultiplegenomes.RAST.CDS.3607.
- H2O + 3-Phospho-D-glyceroyl phosphate → H+ + Phosphate + 3-Phospho-D-glycerate in the cytosol. 3 Phospho D glyceroyl phosphate phosphohydrolase (EC 3.6.1.7), encoded by Aliivibrio_sp._A17_bc61__testmultiplegenomes.RAST.CDS.1236.
- Acetyl-CoA + Maltose → CoA + Acetyl-maltose in the cytosol. Acetyl CoA maltose O acetyltransferase (EC 2.3.1.79), encoded by Aliivibrio_sp._A17_bc61__testmultiplegenomes.RAST.CDS.1032.
- NAD+ + Dihydrolipoamide ⇌ H+ + NADH + Lipoamide in the cytosol. Dihydrolipoamide NAD plus oxidoreductase (EC 1.8.1.4), encoded by Aliivibrio_sp._A17_bc61__testmultiplegenomes.RAST.CDS.2056 or Aliivibrio_sp._A17_bc61__testmultiplegenomes.RAST.CDS.1932.
- NAD+ + 3-Hydroxy-2-methylpropanoate ⇌ H+ + NADH + 2-Methyl-3-oxopropanoate in the cytosol. 3 Hydroxy 2 methylpropanoate NAD plus oxidoreductase (EC 1.1.1.31), encoded by Aliivibrio_sp._A17_bc61__testmultiplegenomes.RAST.CDS.1579 or Aliivibrio_sp._A17_bc61__testmultiplegenomes.RAST.CDS.1580 or Aliivibrio_sp._A17_bc61__testmultiplegenomes.RAST.CDS.2343.
- O-Succinylbenzoyl-CoA → CoA + 1,4-Dihydroxy-2-naphthoate in the cytosol. O Succinylbenzoyl CoA 1 4 dihydroxy 2 naphthoate lyase (EC 4.1.3.36), encoded by Aliivibrio_sp._A17_bc61__testmultiplegenomes.RAST.CDS.1424.
- Hydroxy ethyl Thiamin diphosphate + 2-Oxobutanoate ⇌ Thiamine diphosphate + (S)-2-Aceto-2-hydroxybutanoate in the cytosol. S 2 Aceto 2 hydroxybutanoate pyruvate lyase carboxylating (EC 2.2.1.6), encoded by (Aliivibrio_sp._A17_bc61__testmultiplegenomes.RAST.CDS.2301 or Aliivibrio_sp._A17_bc61__testmultiplegenomes.RAST.CDS.2015) and (Aliivibrio_sp._A17_bc61__testmultiplegenomes.RAST.CDS.2016 or Aliivibrio_sp._A17_bc61__testmultiplegenomes.RAST.CDS.2300 or Aliivibrio_sp._A17_bc61__testmultiplegenomes.RAST.CDS.2509).
- 40.1102 ATP + 35.5403 H2O + 0.00280616 Thiamine diphosphate + 0.00280616 Riboflavin + 0.00280616 NAD+ + 0.00280616 Fe2+ + 0.00280616 Iron (Fe3+) + 0.00280616 NADP+ + 0.219088 L-Glutamate + 0.219088 L-Glutamine + 0.00280616 Reduced glutathione + 0.00280616 CoA + 0.0908319 UTP + 0.00280616 FMN + 0.00280616 FAD + 0.00280616 Pyridoxal 5'-phosphate + 0.127801 L-Methionine + 0.00280616 S-Adenosyl-L-methionine + 0.179456 L-Serine + 0.427934 L-Alanine + 0.00280616 Protoheme + 0.135407 GTP + 0.200831 L-Aspartate + 0.50987 Glycine + 0.00280616 UDP-N-acetyl-D-glucosamine + 0.285438 L-Lysine + 0.200831 L-Asparagine + 0.0841036 CTP + 0.00280616 Sulfate + 0.246697 L-Arginine + 0.0472019 L-Tryptophan + 0.154519 L-Phenylalanine + 0.120677 L-Tyrosine + 0.211073 L-Threonine + 0.0761465 L-Cysteine + 0.00280616 5,6,7,8-Tetrahydrofolate + 0.00280616 10-Formyltetrahydrofolate + 0.00280616 5-Methyltetrahydrofolate + 0.00280616 Biotin + 0.0194833 DATP + 0.00280616 Putrescine + 0.0792636 L-Histidine + 0.352233 L-Valine + 0.184355 L-Proline + 0.00280616 Adenosylcobalamin + 0.0125616 DGTP + 0.0194833 DTTP + 0.0125616 DCTP + 0.00280616 Siroheme + 0.0250106 Undecaprenyl diphosphate + 0.00280616 Zinc + 0.00280616 Spermidine + 0.00280616 Potassium + 0.375389 L-Leucine + 0.241799 L-Isoleucine + 0.00280616 ACP + 0.00280616 Calcium + 0.00280616 Copper + 0.00280616 Manganese + 0.0311453 Phosphatidylethanolamine (dioctadecanoyl, n-C18:0) + 0.0311453 Phosphatidylglycerol (dioctadecanoyl, n-C18:0) + 0.00280616 Chloride + 0.00280616 Co2+ + 0.00280616 Ubiquinone-8 + 0.00280616 Menaquinone 8 + 0.00280616 2-Demethylmenaquinone 8 + 0.0250106 Core oligosaccharide lipid A + 0.00280616 Magnesium + 0.0250106 PGP + 0.0311453 Cardiolipin (tetraoctadecanoyl, n-C18:0) + proteinsynth + dnarep + rnatrans → 40 H+ + 40 ADP + 39.9972 Phosphate + Biomass: total + 0.484608 Diphosphate + 0.00280616 5,6-Dimethylbenzimidazole + 0.00280616 Cobinamide + 0.00280616 Apoprotein + 0.0250106 PGPm1 in the cytosol. GramNegativeBiomass auto biomass, no gene assigned.
- Undecaprenyl-diphospho-N-acetylmuramoyl-(N-acetylglucosamine)-L-ala-D-glu-meso-2,6-diaminopimeloyl-D-ala-D-ala + PGPm1 ⇌ Undecaprenyl diphosphate + PGP in the cytosol. Peptidoglycan subunit synthesis, encoded by Aliivibrio_sp._A17_bc61__testmultiplegenomes.RAST.CDS.817 or Aliivibrio_sp._A17_bc61__testmultiplegenomes.RAST.CDS.1916 or Aliivibrio_sp._A17_bc61__testmultiplegenomes.RAST.CDS.2053.
- ATP + H2O + Selenomethionine → H+ + Phosphate + Diphosphate + Se-Adenosylselenomethionine in the cytosol. ATP L selenomethione S adenosyltransferase (EC 2.5.1.6), encoded by Aliivibrio_sp._A17_bc61__testmultiplegenomes.RAST.CDS.46.
- NADP+ + gdprmn ⇌ H+ + NADPH + gdpormn in the cytosol. dTDP 6 deoxy L mannose NADP plus 4 oxidoreductase (EC 1.1.1.133), encoded by Aliivibrio_sp._A17_bc61__testmultiplegenomes.RAST.CDS.2491.
- ATP + Ammonium + Undecaprenyl-diphospho-N-acetylmuramoyl-(N-acetylglucosamine)-L-alanyl-D-glutamyl-L-lysyl-D-alanyl-D-alanine → H+ + ADP + Phosphate + Undecaprenyl-diphospho-N-acetylmuramoyl-(N-acetylglucosamine)-L-alanyl-D-glutaminyl-L-lysyl-D-alanyl-D-alanine in the cytosol. Undecaprenyl diphospho N acetylmuramoyl N acetylglucosamine (EC 6.3.1.2), encoded by Aliivibrio_sp._A17_bc61__testmultiplegenomes.RAST.CDS.2421.
- ATP + Ammonium + Undecaprenyl-diphospho-N-acetylmuramoyl-(N-acetylglucosamine)-L-ala-D-glu-meso-2,6-diaminopimeloyl-D-ala-D-ala → H+ + ADP + Phosphate + Undecaprenyl-diphospho-N-acetylmuramoyl-(N-acetylglucosamine)-L-alanyl-D-glutaminyl-meso-2,6-diaminopimeloyl-D-alanyl-D-alanine in the cytosol. Undecaprenyl diphospho N acetylmuramoyl N acetylglucosamine (EC 6.3.1.2), encoded by Aliivibrio_sp._A17_bc61__testmultiplegenomes.RAST.CDS.2421.
- Isopentenyl diphosphate + All trans Pentaprenyl diphosphate → H+ + Diphosphate + All trans Hexaprenyl diphosphate in the cytosol. R05613 (EC 2.5.1.-, 2.5.1.33), encoded by Aliivibrio_sp._A17_bc61__testmultiplegenomes.RAST.CDS.2602.
- Isopentenyl diphosphate + All trans Hexaprenyl diphosphate → H+ + Diphosphate + All-trans-Heptaprenyl diphosphate in the cytosol. R05612 (EC 2.5.1.-, 2.5.1.30), encoded by Aliivibrio_sp._A17_bc61__testmultiplegenomes.RAST.CDS.2602.
- 2 O2 + NADH + 2 Nitric oxide → H+ + NAD+ + 2 Nitrate in the cytosol. nitric oxide NADPH2 oxygen oxidoreductase (EC 1.14.12.17), encoded by Aliivibrio_sp._A17_bc61__testmultiplegenomes.RAST.CDS.2072.
- 2 O2 + NADPH + 2 Nitric oxide → H+ + NADP+ + 2 Nitrate in the cytosol. nitric oxide NADPH2 oxygen oxidoreductase (EC 1.14.12.17), encoded by Aliivibrio_sp._A17_bc61__testmultiplegenomes.RAST.CDS.2072.
- H2O + 5-Hydroxyisourate → H+ + CO2 + alltn_R in the cytosol. R06063, encoded by unknown gene.
- H2O + 5-Hydroxyisourate → H+ + CO2 + Allantoin in the cytosol. R06064, encoded by unknown gene.
- ATP + CoA + Fatty acid (Iso-C14:0) → Diphosphate + AMP + itdcoa in the cytosol. FACOAL140ISO (EC 6.2.1.3), encoded by Aliivibrio_sp._A17_bc61__testmultiplegenomes.RAST.CDS.159 or Aliivibrio_sp._A17_bc61__testmultiplegenomes.RAST.CDS.1463 or Aliivibrio_sp._A17_bc61__testmultiplegenomes.RAST.CDS.2018 or Aliivibrio_sp._A17_bc61__testmultiplegenomes.RAST.CDS.2009.
- Glycerol 3-phosphate + itdcoa → CoA + 1itdecg3p in the cytosol. isotetradecanoyl glycerol 3 phosphate O acyltransferase (EC 2.3.1.15), encoded by Aliivibrio_sp._A17_bc61__testmultiplegenomes.RAST.CDS.2194.
- ATP + CoA + Fatty acid (Anteiso-C15:0) → Diphosphate + AMP + aipdcoa in the cytosol. FACOAL150anteiso (EC 6.2.1.3), encoded by Aliivibrio_sp._A17_bc61__testmultiplegenomes.RAST.CDS.2018 or Aliivibrio_sp._A17_bc61__testmultiplegenomes.RAST.CDS.2009 or Aliivibrio_sp._A17_bc61__testmultiplegenomes.RAST.CDS.159 or Aliivibrio_sp._A17_bc61__testmultiplegenomes.RAST.CDS.1463.
- Glycerol 3-phosphate + aipdcoa → CoA + 1aipdecg3p in the cytosol. anteisopentadecanoyl glycerol 3 phosphate O acyltransferase (EC 2.3.1.15), encoded by Aliivibrio_sp._A17_bc61__testmultiplegenomes.RAST.CDS.2194.
- ATP + CoA + Fatty acid (Iso-C15:0) → Diphosphate + AMP + ipdcoa in the cytosol. FACOAL150ISO (EC 6.2.1.3), encoded by Aliivibrio_sp._A17_bc61__testmultiplegenomes.RAST.CDS.159 or Aliivibrio_sp._A17_bc61__testmultiplegenomes.RAST.CDS.1463 or Aliivibrio_sp._A17_bc61__testmultiplegenomes.RAST.CDS.2018 or Aliivibrio_sp._A17_bc61__testmultiplegenomes.RAST.CDS.2009.
- Glycerol 3-phosphate + ipdcoa → CoA + 1ipdecg3p in the cytosol. isopentadecanoyl glycerol 3 phosphate O acyltransferase (EC 2.3.1.15), encoded by Aliivibrio_sp._A17_bc61__testmultiplegenomes.RAST.CDS.2194.
- ATP + CoA + Fatty acid (iso-C16:0) → Diphosphate + AMP + ihdcoa in the cytosol. FACOAL160ISO (EC 6.2.1.3), encoded by Aliivibrio_sp._A17_bc61__testmultiplegenomes.RAST.CDS.2009 or Aliivibrio_sp._A17_bc61__testmultiplegenomes.RAST.CDS.2018 or Aliivibrio_sp._A17_bc61__testmultiplegenomes.RAST.CDS.1463 or Aliivibrio_sp._A17_bc61__testmultiplegenomes.RAST.CDS.159.
- Glycerol 3-phosphate + ihdcoa → CoA + 1ihdecg3p in the cytosol. isohexadecanoyl glycerol 3 phosphate O acyltransferase (EC 2.3.1.15), encoded by Aliivibrio_sp._A17_bc61__testmultiplegenomes.RAST.CDS.2194.
- ATP + CoA + Fatty acid (Anteiso-C17:0) → Diphosphate + AMP + aihpdcoa in the cytosol. FACOAL170anteiso (EC 6.2.1.3), encoded by Aliivibrio_sp._A17_bc61__testmultiplegenomes.RAST.CDS.2018 or Aliivibrio_sp._A17_bc61__testmultiplegenomes.RAST.CDS.2009 or Aliivibrio_sp._A17_bc61__testmultiplegenomes.RAST.CDS.159 or Aliivibrio_sp._A17_bc61__testmultiplegenomes.RAST.CDS.1463.
- Glycerol 3-phosphate + aihpdcoa → CoA + 1aihpdecg3p in the cytosol. anteisoheptadecanoyl glycerol 3 phosphate O acyltransferase (EC 2.3.1.15), encoded by Aliivibrio_sp._A17_bc61__testmultiplegenomes.RAST.CDS.2194.
- ATP + CoA + Fatty acid (Iso-C17:0) → Diphosphate + AMP + ihpdcoa in the cytosol. FACOAL170ISO (EC 6.2.1.3), encoded by Aliivibrio_sp._A17_bc61__testmultiplegenomes.RAST.CDS.1463 or Aliivibrio_sp._A17_bc61__testmultiplegenomes.RAST.CDS.159 or Aliivibrio_sp._A17_bc61__testmultiplegenomes.RAST.CDS.2009 or Aliivibrio_sp._A17_bc61__testmultiplegenomes.RAST.CDS.2018.
- Glycerol 3-phosphate + ihpdcoa → CoA + 1ihpdecg3p in the cytosol. isoheptadecanoyl glycerol 3 phosphate O acyltransferase (EC 2.3.1.15), encoded by Aliivibrio_sp._A17_bc61__testmultiplegenomes.RAST.CDS.2194.
- H+ + NADH + 2-C-methyl-D-erythritol 2,4-cyclodiphosphate → H2O + NAD+ + 1-hydroxy-2-methyl-2-(E)-butenyl 4-diphosphate in the cytosol. 2C methyl D erythritol 2 4 cyclodiphosphate dehydratase, encoded by unknown gene.
- 4-methyl-3-hydroxy-hexanoyl-ACP ⇌ H2O + 4mthex2eACP in the cytosol. 4 methyl 3 hydroxy hexanoyl ACP hydro lyase (EC 4.2.1.0), encoded by Aliivibrio_sp._A17_bc61__testmultiplegenomes.RAST.CDS.1728 or Aliivibrio_sp._A17_bc61__testmultiplegenomes.RAST.CDS.985.
- 6m3hocACP ⇌ H2O + 6mtoct2eACP in the cytosol. 6 methyl 3 hydroxy octanoyl ACP hydro lyase (EC 4.2.1.0), encoded by Aliivibrio_sp._A17_bc61__testmultiplegenomes.RAST.CDS.985.
- 8m3hdcaACP ⇌ H2O + 8mtdec2eACP in the cytosol. 8 methyl 3 hydroxy decanoyl ACP hydro lyase (EC 4.2.1.0), encoded by Aliivibrio_sp._A17_bc61__testmultiplegenomes.RAST.CDS.985.
- 10m3hddcaACP ⇌ H2O + 10mtddec2eACP in the cytosol. 10 methyl 3 hydroxy dodecanoyl ACP hydro lyase (EC 4.2.1.0), encoded by Aliivibrio_sp._A17_bc61__testmultiplegenomes.RAST.CDS.1728 or Aliivibrio_sp._A17_bc61__testmultiplegenomes.RAST.CDS.985.
- 12m3hmyrsACP ⇌ H2O + 12mtmrs2eACP in the cytosol. 12 methyl 3 hydroxy tetra decanoyl ACP hydro lyase (EC 4.2.1.0), encoded by Aliivibrio_sp._A17_bc61__testmultiplegenomes.RAST.CDS.985.
- 14m3hpalmACP ⇌ H2O + 14mtpalm2eACP in the cytosol. 14 methyl 3 hydroxy hexa decanoyl ACP hydro lyase (EC 4.2.1.0), encoded by Aliivibrio_sp._A17_bc61__testmultiplegenomes.RAST.CDS.1728 or Aliivibrio_sp._A17_bc61__testmultiplegenomes.RAST.CDS.985.
- 5m3hhexACP ⇌ H2O + 5mthex2eACP in the cytosol. 5 methyl 3 hydroxy hexanoyl ACP hydro lyase (EC 4.2.1.0), encoded by Aliivibrio_sp._A17_bc61__testmultiplegenomes.RAST.CDS.1728 or Aliivibrio_sp._A17_bc61__testmultiplegenomes.RAST.CDS.985.
- 7m3hocACP ⇌ H2O + 7mtoct2eACP in the cytosol. 7 methyl 3 hydroxy octanoyl ACP hydro lyase (EC 4.2.1.0), encoded by Aliivibrio_sp._A17_bc61__testmultiplegenomes.RAST.CDS.1728 or Aliivibrio_sp._A17_bc61__testmultiplegenomes.RAST.CDS.985.
- 9m3hdcaACP ⇌ H2O + 9mtdec2eACP in the cytosol. 9 methyl 3 hydroxy decanoyl ACP hydro lyase (EC 4.2.1.0), encoded by Aliivibrio_sp._A17_bc61__testmultiplegenomes.RAST.CDS.985.
- 11m3hddcaACP ⇌ H2O + 11mtddec2eACP in the cytosol. 11 methyl 3 hydroxy dodecanoyl ACP hydro lyase (EC 4.2.1.0), encoded by Aliivibrio_sp._A17_bc61__testmultiplegenomes.RAST.CDS.985 or Aliivibrio_sp._A17_bc61__testmultiplegenomes.RAST.CDS.1728.
- 13m3hmyrsACP ⇌ H2O + 13mtmrs2eACP in the cytosol. 13 methyl 3 hydroxy tetra decanoyl ACP hydro lyase (EC 4.2.1.0), encoded by Aliivibrio_sp._A17_bc61__testmultiplegenomes.RAST.CDS.985.
- 15m3hpalmACP ⇌ H2O + 15mtpalm2eACP in the cytosol. 15 methyl 3 hydroxy hexa decanoyl ACP hydro lyase (EC 4.2.1.0), encoded by Aliivibrio_sp._A17_bc61__testmultiplegenomes.RAST.CDS.985 or Aliivibrio_sp._A17_bc61__testmultiplegenomes.RAST.CDS.1728.
- CoA + Myristoyl-ACP (n-C14:0ACP) ⇌ Tetradecanoyl-CoA (n-C14:0CoA) + ACP in the cytosol. Acyl carrier protein acetyltransferase, encoded by Aliivibrio_sp._A17_bc61__testmultiplegenomes.RAST.CDS.1504.
- H+ + CoA + Octadecanoyl-ACP (n-C18:0ACP) ⇌ ACP + Stearoyl-CoA (n-C18:0CoA) in the cytosol. stearyl ACP acyl carrier protein transferase (EC 2.3.1.3), encoded by Aliivibrio_sp._A17_bc61__testmultiplegenomes.RAST.CDS.1504.
- ATP + ACP + Tetradecenoate (n-C14:1) → 2 H+ + Diphosphate + AMP + Cis-tetradec-7-enoyl-[acyl-carrier protein] (n-C14:1) in the cytosol. acyl acyl carrier protein synthetase n C14 1 (EC 6.2.1.20), encoded by Aliivibrio_sp._A17_bc61__testmultiplegenomes.RAST.CDS.499 or Aliivibrio_sp._A17_bc61__testmultiplegenomes.RAST.CDS.1502 or Aliivibrio_sp._A17_bc61__testmultiplegenomes.RAST.CDS.498.
- 2 H+ + Glycerol 3-phosphate + Cis-tetradec-7-enoyl-[acyl-carrier protein] (n-C14:1) → ACP + 1-tetradec-7-enoyl-sn-glycerol 3-phosphate in the cytosol. glycerol 3 phosphate acyltransferase C14 1 (EC 2.3.1.15), encoded by Aliivibrio_sp._A17_bc61__testmultiplegenomes.RAST.CDS.2194 or (Aliivibrio_sp._A17_bc61__testmultiplegenomes.RAST.CDS.498 or Aliivibrio_sp._A17_bc61__testmultiplegenomes.RAST.CDS.499 or Aliivibrio_sp._A17_bc61__testmultiplegenomes.RAST.CDS.1502).
- H2O + 1-tetradec-7-enoyl-sn-glycerol 3-phosphate → 2 H+ + Glycerol 3-phosphate + Tetradecenoate (n-C14:1) in the cytosol. Lysophospholipase L1 2 acylglycerophosphotidate n C14 1 periplasm (EC 3.1.1.5), encoded by (Aliivibrio_sp._A17_bc61__testmultiplegenomes.RAST.CDS.2782 or Aliivibrio_sp._A17_bc61__testmultiplegenomes.RAST.CDS.2832) or (Aliivibrio_sp._A17_bc61__testmultiplegenomes.RAST.CDS.2232 or Aliivibrio_sp._A17_bc61__testmultiplegenomes.RAST.CDS.756).
- Glycerol 3-phosphate + Dodecanoyl-ACP (n-C12:0ACP) → ACP + 1-dodecanoyl-sn-glycerol 3-phosphate in the cytosol. glycerol 3 phosphate acyltransferase C12 0 (EC 2.3.1.15), encoded by Aliivibrio_sp._A17_bc61__testmultiplegenomes.RAST.CDS.2194 or (Aliivibrio_sp._A17_bc61__testmultiplegenomes.RAST.CDS.499 or Aliivibrio_sp._A17_bc61__testmultiplegenomes.RAST.CDS.1502 or Aliivibrio_sp._A17_bc61__testmultiplegenomes.RAST.CDS.498).
- H2O + 1-dodecanoyl-sn-glycerol 3-phosphate ⇌ H+ + Glycerol 3-phosphate + Dodecanoate (n-C12:0) in the cytosol. Lysophospholipase L1 2 acylglycerophosphotidate n C12 0 periplasm (EC 3.1.1.5), encoded by (Aliivibrio_sp._A17_bc61__testmultiplegenomes.RAST.CDS.2832 or Aliivibrio_sp._A17_bc61__testmultiplegenomes.RAST.CDS.2782) or (Aliivibrio_sp._A17_bc61__testmultiplegenomes.RAST.CDS.756 or Aliivibrio_sp._A17_bc61__testmultiplegenomes.RAST.CDS.2232).
- ATP + ACP + Dodecanoate (n-C12:0) → H+ + Diphosphate + AMP + Dodecanoyl-ACP (n-C12:0ACP) in the cytosol. laurate acyl carrier protein ligase (EC 6.2.1.20), encoded by (Aliivibrio_sp._A17_bc61__testmultiplegenomes.RAST.CDS.499 or Aliivibrio_sp._A17_bc61__testmultiplegenomes.RAST.CDS.1502 or Aliivibrio_sp._A17_bc61__testmultiplegenomes.RAST.CDS.498) or Aliivibrio_sp._A17_bc61__testmultiplegenomes.RAST.CDS.1421.
- H2O + 1-Acyl-sn-glycero-3-phosphoethanolamine (n-C12:0) ⇌ H+ + Sn-Glycero-3-phosphoethanolamine + Dodecanoate (n-C12:0) in the cytosol. Lysophospholipase L1 2 acylglycerophosphoethanolamine n C12 0 periplasm (EC 3.1.1.5), encoded by (Aliivibrio_sp._A17_bc61__testmultiplegenomes.RAST.CDS.2782 or Aliivibrio_sp._A17_bc61__testmultiplegenomes.RAST.CDS.2832) or (Aliivibrio_sp._A17_bc61__testmultiplegenomes.RAST.CDS.2232 or Aliivibrio_sp._A17_bc61__testmultiplegenomes.RAST.CDS.756).
- H2O + 1-Acyl-sn-glycero-3-phosphoglycerol (n-C12:0) ⇌ H+ + Dodecanoate (n-C12:0) + Glycerophosphoglycerol in the cytosol. Lysophospholipase L1 2 acylglycerophosphoglycerol n C12 0 periplasm (EC 3.1.1.5), encoded by (Aliivibrio_sp._A17_bc61__testmultiplegenomes.RAST.CDS.2832 or Aliivibrio_sp._A17_bc61__testmultiplegenomes.RAST.CDS.2782) or (Aliivibrio_sp._A17_bc61__testmultiplegenomes.RAST.CDS.756 or Aliivibrio_sp._A17_bc61__testmultiplegenomes.RAST.CDS.2232).
- H2O + 2-dodecanoyl-sn-glycerol 3-phosphate ⇌ 2 H+ + Glycerol 3-phosphate + Dodecanoate (n-C12:0) in the cytosol. Lysophospholipase L2 2 acylglycerophosphotidate n C12 0 (EC 3.1.1.5), encoded by (Aliivibrio_sp._A17_bc61__testmultiplegenomes.RAST.CDS.2782 or Aliivibrio_sp._A17_bc61__testmultiplegenomes.RAST.CDS.2832) or (Aliivibrio_sp._A17_bc61__testmultiplegenomes.RAST.CDS.2232 or Aliivibrio_sp._A17_bc61__testmultiplegenomes.RAST.CDS.756).
- H2O + 2-Acyl-sn-glycero-3-phosphoethanolamine (n-C12:0) ⇌ H+ + Sn-Glycero-3-phosphoethanolamine + Dodecanoate (n-C12:0) in the cytosol. Lysophospholipase L2 2 acylglycerophosphoethanolamine n C12 0 (EC 3.1.1.5), encoded by (Aliivibrio_sp._A17_bc61__testmultiplegenomes.RAST.CDS.2832 or Aliivibrio_sp._A17_bc61__testmultiplegenomes.RAST.CDS.2782) or (Aliivibrio_sp._A17_bc61__testmultiplegenomes.RAST.CDS.756 or Aliivibrio_sp._A17_bc61__testmultiplegenomes.RAST.CDS.2232).
- H2O + 2-Acyl-sn-glycero-3-phosphoglycerol (n-C12:0) ⇌ H+ + Dodecanoate (n-C12:0) + Glycerophosphoglycerol in the cytosol. Lysophospholipase L2 2 acylglycerophosphoglycerol n C12 0 (EC 3.1.1.5), encoded by (Aliivibrio_sp._A17_bc61__testmultiplegenomes.RAST.CDS.2782 or Aliivibrio_sp._A17_bc61__testmultiplegenomes.RAST.CDS.2832) or (Aliivibrio_sp._A17_bc61__testmultiplegenomes.RAST.CDS.2232 or Aliivibrio_sp._A17_bc61__testmultiplegenomes.RAST.CDS.756).
- H2O + Glycerophosphoglycerol → H+ + Glycerol 3-phosphate + Glycerol in the cytosol. Glycerophosphodiester phosphodiesterase (EC 3.1.4.46), encoded by Aliivibrio_sp._A17_bc61__testmultiplegenomes.RAST.CDS.3047.
- Glycerol 3-phosphate + Myristoyl-ACP (n-C14:0ACP) → ACP + 1-tetradecanoyl-sn-glycerol 3-phosphate in the cytosol. glycerol 3 phosphate acyltransferase C14 0 (EC 2.3.1.15), encoded by Aliivibrio_sp._A17_bc61__testmultiplegenomes.RAST.CDS.2194.
- H+ + Myristoyl-ACP (n-C14:0ACP) + 1-tetradecanoyl-sn-glycerol 3-phosphate → ACP + 1,2-ditetradecanoyl-sn-glycerol 3-phosphate in the cytosol. 1 tetradecanoyl sn glycerol 3 phosphate O acyltransferase n C14 0 (EC 2.3.1.51), encoded by Aliivibrio_sp._A17_bc61__testmultiplegenomes.RAST.CDS.9 or Aliivibrio_sp._A17_bc61__testmultiplegenomes.RAST.CDS.8.
- ATP + Hexadecanoate (n-C16:0) + ACP → 2 H+ + Diphosphate + AMP + Palmitoyl-ACP (n-C16:0ACP) in the cytosol. palmitate acyl carrier protein ligase (EC 6.2.1.20), encoded by Aliivibrio_sp._A17_bc61__testmultiplegenomes.RAST.CDS.1421.
- Palmitoyl-ACP (n-C16:0ACP) + Malonyl-[acyl-carrier protein] → CO2 + ACP + 3ooctdecACP in the cytosol. 3 Oxooctodecanoyl ACP malonyl acyl carrier protein C acyltransferase decarboxylating (EC 2.3.1.0), encoded by Aliivibrio_sp._A17_bc61__testmultiplegenomes.RAST.CDS.1455 or Aliivibrio_sp._A17_bc61__testmultiplegenomes.RAST.CDS.1501 or Aliivibrio_sp._A17_bc61__testmultiplegenomes.RAST.CDS.511 or Aliivibrio_sp._A17_bc61__testmultiplegenomes.RAST.CDS.496.
- H+ + NADPH + 3ooctdecACP ⇌ NADP+ + 3hoctdecACP in the cytosol. 3 Hydroxyoctodecanoyl ACP NADP plus oxidoreductase (EC 1.1.1.0), encoded by Aliivibrio_sp._A17_bc61__testmultiplegenomes.RAST.CDS.1503.
- 3hoctdecACP ⇌ H2O + Trans-octadec-2-enoyl-[acyl-carrier protein] in the cytosol. trans Octodec 2 enoyl ACP hydro lyase (EC 4.2.1.0), encoded by Aliivibrio_sp._A17_bc61__testmultiplegenomes.RAST.CDS.1728.
- (R)-3-Hydroxyoctadecanoyl-[acyl-carrier protein] ⇌ H2O + Trans-octadec-2-enoyl-[acyl-carrier protein] in the cytosol. 3 hydroxyacyl acyl carrier protein dehydratase n C18 0 (EC 4.2.1.61), encoded by Aliivibrio_sp._A17_bc61__testmultiplegenomes.RAST.CDS.1728.
- ATP + ACP + Hexadecenoate (n-C16:1) → 2 H+ + Diphosphate + AMP + Cis-hexadec-9-enoyl-[acyl-carrier protein] (n-C16:1) in the cytosol. acyl acyl carrier protein synthetase n C16 1 (EC 6.2.1.20), encoded by Aliivibrio_sp._A17_bc61__testmultiplegenomes.RAST.CDS.1421 or (Aliivibrio_sp._A17_bc61__testmultiplegenomes.RAST.CDS.498 or Aliivibrio_sp._A17_bc61__testmultiplegenomes.RAST.CDS.1502 or Aliivibrio_sp._A17_bc61__testmultiplegenomes.RAST.CDS.499).
- 2 H+ + Glycerol 3-phosphate + Cis-hexadec-9-enoyl-[acyl-carrier protein] (n-C16:1) → ACP + 1-hexadec-9-enoyl-sn-glycerol 3-phosphate in the cytosol. glycerol 3 phosphate acyltransferase C16 1 (EC 2.3.1.15), encoded by Aliivibrio_sp._A17_bc61__testmultiplegenomes.RAST.CDS.2194.
- H2O + 1-hexadec-9-enoyl-sn-glycerol 3-phosphate ⇌ 2 H+ + Glycerol 3-phosphate + Hexadecenoate (n-C16:1) in the cytosol. Lysophospholipase L1 2 acylglycerophosphotidate n C16 1 periplasm (EC 3.1.1.5), encoded by (Aliivibrio_sp._A17_bc61__testmultiplegenomes.RAST.CDS.2832 or Aliivibrio_sp._A17_bc61__testmultiplegenomes.RAST.CDS.2782) or (Aliivibrio_sp._A17_bc61__testmultiplegenomes.RAST.CDS.756 or Aliivibrio_sp._A17_bc61__testmultiplegenomes.RAST.CDS.2232).
- 2 H+ + Glycerol 3-phosphate + Palmitoyl-ACP (n-C16:0ACP) → ACP + 1-hexadecanoyl-sn-glycerol 3-phosphate in the cytosol. glycerol 3 phosphate acyltransferase C16 0 (EC 2.3.1.15), encoded by Aliivibrio_sp._A17_bc61__testmultiplegenomes.RAST.CDS.2194 or (Aliivibrio_sp._A17_bc61__testmultiplegenomes.RAST.CDS.498 or Aliivibrio_sp._A17_bc61__testmultiplegenomes.RAST.CDS.1502 or Aliivibrio_sp._A17_bc61__testmultiplegenomes.RAST.CDS.499).
- H2O + 1-hexadecanoyl-sn-glycerol 3-phosphate ⇌ 2 H+ + Glycerol 3-phosphate + Hexadecanoate (n-C16:0) in the cytosol. Lysophospholipase L1 2 acylglycerophosphotidate n C16 0 periplasm (EC 3.1.1.5), encoded by (Aliivibrio_sp._A17_bc61__testmultiplegenomes.RAST.CDS.2782 or Aliivibrio_sp._A17_bc61__testmultiplegenomes.RAST.CDS.2832) or (Aliivibrio_sp._A17_bc61__testmultiplegenomes.RAST.CDS.756 or Aliivibrio_sp._A17_bc61__testmultiplegenomes.RAST.CDS.2232).
- H+ + Glycerol 3-phosphate + Octadecanoyl-ACP (n-C18:0ACP) → ACP + 1-octadecanoyl-sn-glycerol 3-phosphate in the cytosol. glycerol 3 phosphate acyltransferase C18 0 (EC 2.3.1.15), encoded by Aliivibrio_sp._A17_bc61__testmultiplegenomes.RAST.CDS.2194.
- H2O + 1-octadecanoyl-sn-glycerol 3-phosphate ⇌ H+ + Glycerol 3-phosphate + Octadecanoate (n-C18:0) in the cytosol. Lysophospholipase L1 2 acylglycerophosphotidate n C18 0 periplasm (EC 3.1.1.5), encoded by (Aliivibrio_sp._A17_bc61__testmultiplegenomes.RAST.CDS.2832 or Aliivibrio_sp._A17_bc61__testmultiplegenomes.RAST.CDS.2782) or (Aliivibrio_sp._A17_bc61__testmultiplegenomes.RAST.CDS.756 or Aliivibrio_sp._A17_bc61__testmultiplegenomes.RAST.CDS.2232).
- 2 H+ + Glycerol 3-phosphate + Cis-octadec-11-enoyl-[acyl-carrier protein] (n-C18:1) → ACP + 1-octadec-11-enoyl-sn-glycerol 3-phosphate in the cytosol. glycerol 3 phosphate acyltransferase C18 1 (EC 2.3.1.15), encoded by Aliivibrio_sp._A17_bc61__testmultiplegenomes.RAST.CDS.2194.
- H+ + 1-octadec-11-enoyl-sn-glycerol 3-phosphate + Cis-octadec-11-enoyl-[acyl-carrier protein] (n-C18:1) → ACP + 1,2-dioctadec-11-enoyl-sn-glycerol 3-phosphate in the cytosol. 1 octadec 7 enoyl sn glycerol 3 phosphate O acyltransferase n C18 1 (EC 2.3.1.51), encoded by Aliivibrio_sp._A17_bc61__testmultiplegenomes.RAST.CDS.9 or Aliivibrio_sp._A17_bc61__testmultiplegenomes.RAST.CDS.8.
- ATP + ACP + Octanoate (n-C8:0) → H+ + Diphosphate + AMP + Octanoyl-ACP (n-C8:0ACP) in the cytosol. RXN 5741c (EC 6.2.1.20, 6.2.1.47), encoded by Aliivibrio_sp._A17_bc61__testmultiplegenomes.RAST.CDS.1421.
- ATP + 1,2-Diacyl-sn-glycerol (dioctadec-11-enoyl, n-C18:1) ⇌ ADP + 1,2-dioctadec-11-enoyl-sn-glycerol 3-phosphate in the cytosol. diacylglycerol kinase n C18 1 (EC 2.7.1.107), encoded by Aliivibrio_sp._A17_bc61__testmultiplegenomes.RAST.CDS.25.
- CTP + 1,2-dioctadec-11-enoyl-sn-glycerol 3-phosphate → H+ + Diphosphate + CDP-1,2-dioctadec-11-enoylglycerol in the cytosol. CDP diacylglycerol synthetase n C18 1 (EC 2.7.7.41), encoded by Aliivibrio_sp._A17_bc61__testmultiplegenomes.RAST.CDS.1734.
- Glycerol 3-phosphate + CDP-1,2-dioctadec-11-enoylglycerol ⇌ CMP + Phosphatidylglycerophosphate (dioctadec-11-enoyl, n-C18:1) in the cytosol. Phosphatidylglycerol synthase n C18 1 (EC 2.7.8.5), encoded by Aliivibrio_sp._A17_bc61__testmultiplegenomes.RAST.CDS.1379.
- H2O + Phosphatidylglycerophosphate (dioctadec-11-enoyl, n-C18:1) → H+ + Phosphate + Phosphatidylglycerol (dioctadec-11-enoyl, n-C18:1) in the cytosol. phosphatidylglycerol phosphate phosphatase periplasm n C18 1 (EC 3.1.3.27), encoded by Aliivibrio_sp._A17_bc61__testmultiplegenomes.RAST.CDS.351 or Aliivibrio_sp._A17_bc61__testmultiplegenomes.RAST.CDS.1287.
- L-Serine + CDP-1,2-dioctadec-11-enoylglycerol → 2 H+ + CMP + Phosphatidylserine (dioctadec-11-enoyl, n-C18:1) in the cytosol. Phosphatidylserine syntase n C18 1 (EC 2.7.8.8), encoded by Aliivibrio_sp._A17_bc61__testmultiplegenomes.RAST.CDS.2180.
- 2 H+ + Phosphatidylserine (dioctadec-11-enoyl, n-C18:1) → CO2 + Phosphatidylethanolamine (dioctadec-11-enoyl, n-C18:1) in the cytosol. Phosphatidylserine decarboxylase n C18 1 (EC 4.1.1.65), encoded by Aliivibrio_sp._A17_bc61__testmultiplegenomes.RAST.CDS.2087.
- H2O + 1-octadec-11-enoyl-sn-glycerol 3-phosphate ⇌ 2 H+ + Glycerol 3-phosphate + Octadecenoate (n-C18:1) in the cytosol. Lysophospholipase L1 2 acylglycerophosphotidate n C18 1 periplasm (EC 3.1.1.5), encoded by (Aliivibrio_sp._A17_bc61__testmultiplegenomes.RAST.CDS.2832 or Aliivibrio_sp._A17_bc61__testmultiplegenomes.RAST.CDS.2782) or (Aliivibrio_sp._A17_bc61__testmultiplegenomes.RAST.CDS.756 or Aliivibrio_sp._A17_bc61__testmultiplegenomes.RAST.CDS.2232).
- Glycerol 3-phosphate + Menaquinone 8 → Dihydroxyacetone phosphate + Menaquinol 8 in the cytosol. glycerol 3 phosphate dehydrogenase menaquinone 8 (EC 1.1.99.5), encoded by Aliivibrio_sp._A17_bc61__testmultiplegenomes.RAST.CDS.3095 or (Aliivibrio_sp._A17_bc61__testmultiplegenomes.RAST.CDS.3104 and Aliivibrio_sp._A17_bc61__testmultiplegenomes.RAST.CDS.3105).
- H2O + Dihydroxyacetone phosphate → Phosphate + Dihydroxyacetone in the cytosol. Glycerone phosphate phosphohydrolase (EC 3.1.3.1, 3.1.3.2), encoded by Aliivibrio_sp._A17_bc61__testmultiplegenomes.RAST.CDS.1145.
- Fumarate + Menaquinol 8 ⇌ Succinate + Menaquinone 8 in the cytosol. fumarate reductase (EC 1.3.99.1), encoded by Aliivibrio_sp._A17_bc61__testmultiplegenomes.RAST.CDS.2093 and Aliivibrio_sp._A17_bc61__testmultiplegenomes.RAST.CDS.471 and Aliivibrio_sp._A17_bc61__testmultiplegenomes.RAST.CDS.470 and Aliivibrio_sp._A17_bc61__testmultiplegenomes.RAST.CDS.2094.
- dhor_S + Menaquinone 8 → Orotate + Menaquinol 8 in the cytosol. dihydroorotic acid menaquinone 8 (EC 1.3.3.1), encoded by Aliivibrio_sp._A17_bc61__testmultiplegenomes.RAST.CDS.978.
- H+ + Menaquinol 8 + Trimethylamine N-oxide ⇌ H2O + Menaquinone 8 + Trimethylamine in the cytosol. Trimethylamine N oxide reductase menaquinol 8, encoded by Aliivibrio_sp._A17_bc61__testmultiplegenomes.RAST.CDS.4003 or Aliivibrio_sp._A17_bc61__testmultiplegenomes.RAST.CDS.3201 or Aliivibrio_sp._A17_bc61__testmultiplegenomes.RAST.CDS.3200 or Aliivibrio_sp._A17_bc61__testmultiplegenomes.RAST.CDS.4004.
- H+ + NADH + Menaquinone 8 → NAD+ + Menaquinol 8 in the cytosol. NADH dehydrogenase menaquinone 8 0 protons (EC 1.6.5.3), encoded by Aliivibrio_sp._A17_bc61__testmultiplegenomes.RAST.CDS.2118 or Aliivibrio_sp._A17_bc61__testmultiplegenomes.RAST.CDS.834.
- H+ + Succinate + L-Cystathionine ⇌ L-Cysteine + O-Succinyl-L-homoserine in the cytosol. R02508 (EC 2.5.1.48), encoded by Aliivibrio_sp._A17_bc61__testmultiplegenomes.RAST.CDS.2021.
- H2O + glycys ⇌ Glycine + L-Cysteine in the cytosol. Gly Cys aminopeptidase (EC 3.4.11.2), encoded by Aliivibrio_sp._A17_bc61__testmultiplegenomes.RAST.CDS.1740 or Aliivibrio_sp._A17_bc61__testmultiplegenomes.RAST.CDS.975 or Aliivibrio_sp._A17_bc61__testmultiplegenomes.RAST.CDS.20 or Aliivibrio_sp._A17_bc61__testmultiplegenomes.RAST.CDS.249.
- H2O + L glycinylglutamate ⇌ L-Glutamate + Glycine in the cytosol. methionyl aminopeptidase, encoded by Aliivibrio_sp._A17_bc61__testmultiplegenomes.RAST.CDS.1740 or Aliivibrio_sp._A17_bc61__testmultiplegenomes.RAST.CDS.975 or Aliivibrio_sp._A17_bc61__testmultiplegenomes.RAST.CDS.20 or Aliivibrio_sp._A17_bc61__testmultiplegenomes.RAST.CDS.249.
- ATP + L-Glutamate + 10-Formyltetrahydrofolate → H+ + ADP + Phosphate + 10-Formyltetrahydrofolyl L-glutamate in the cytosol. 10 Formyltetrahydrofolate L glutamate ligase ADP forming (EC 6.3.2.12, 6.3.2.17), encoded by Aliivibrio_sp._A17_bc61__testmultiplegenomes.RAST.CDS.1447 and Aliivibrio_sp._A17_bc61__testmultiplegenomes.RAST.CDS.1447.
- H+ + L-Glutamate + L-3-Cyanoalanine → H2O + CO2 + Gamma-Glutamyl-3-aminopropiononitrile in the cytosol. gamma glutamyltranspeptidase family protein (EC 2.3.2.2), encoded by Aliivibrio_sp._A17_bc61__testmultiplegenomes.RAST.CDS.4117.
- H2O + alaglu ⇌ L-Glutamate + L-Alanine in the cytosol. methionyl aminopeptidase, encoded by Aliivibrio_sp._A17_bc61__testmultiplegenomes.RAST.CDS.1740 or Aliivibrio_sp._A17_bc61__testmultiplegenomes.RAST.CDS.975 or Aliivibrio_sp._A17_bc61__testmultiplegenomes.RAST.CDS.20 or Aliivibrio_sp._A17_bc61__testmultiplegenomes.RAST.CDS.249.
- H2O + alaasp ⇌ L-Alanine + L-Aspartate in the cytosol. RXN0 6975c (EC 3.4.13.18), encoded by Aliivibrio_sp._A17_bc61__testmultiplegenomes.RAST.CDS.1740 or Aliivibrio_sp._A17_bc61__testmultiplegenomes.RAST.CDS.975 or Aliivibrio_sp._A17_bc61__testmultiplegenomes.RAST.CDS.20 or Aliivibrio_sp._A17_bc61__testmultiplegenomes.RAST.CDS.249.